1719.86 (emmamglass/PATHGENN): Fatty acid biosynthesis
Organism: Corynebacterium pseudotuberculosis
33 reactions and 9 genes.
The model file names no subsystems; reactions are grouped by the subsystem or pathway that their identifiers have in BiGG, VMH, KEGG or MetaCyc, so a group may be only a fragment of its pathway.
Gene identifiers with a prefix, such as cpl:Cp3995_0484, appear to be sequence matches in KEGG and can belong to other species.

- ATP + Acetyl-CoA + H2CO3 => Malonyl-CoA + ADP + Phosphate + H+ in the cytosol. ACCOACr (EC 6.4.1.2), encoded by cpl:Cp3995_0484 or lfr:LC40_0226.
- H+ + Malonyl-CoA + ACP <=> CoA + Malonyl-acyl-carrierprotein- in the cytosol. FabD (EC 2.3.1.39, 2.3.1.85, 2.3.1.86), encoded by cpse:CPTA_00016.
- Myristoyl-ACP + Malonyl-acyl-carrierprotein- <=> CO2 + 3-oxohexadecanoyl-acp + ACP in the cytosol. 3-oxoacyl-[acyl-carrier-protein] synthase (EC 2.3.1.179, 2.3.1.180, 2.3.1.41), encoded by cpse:CPTA_00016.
- R-3-hydroxypalmitoyl-acyl-carrierprotein- + NADP + 2 H+ <=> 3-oxohexadecanoyl-acp + NADPH in the cytosol. (3R)-3-Hydroxypalmitoyl-[acyl-carrier-protein]:NADP+ oxidoreductase (EC 1.1.1.100, 2.3.1.85, 2.3.1.86), encoded by mag:amb0134 or pbv:AR543_00465 or dwd:DSCW_59070 or cpse:CPTA_00016.
- Acetyl-ACP + Malonyl-acyl-carrierprotein- <=> CO2 + Acetoacetyl-ACP + ACP in the cytosol. Acetoacetyl-[Acyl-Carrier Protein] Synthase (EC 2.3.1.179, 2.3.1.180, 2.3.1.41), encoded by cpse:CPTA_00016.
- (R)-3-Hydroxybutanoyl-[acyl-carrier protein] + NADP <=> Acetoacetyl-ACP + NADPH in the cytosol. (3R)-3-Hydroxybutanoyl-[acyl-carrier protein]:NADP+ oxidoreductase (EC 1.1.1.100, 2.3.1.85, 2.3.1.86), encoded by mag:amb0134 or pbv:AR543_00465 or dwd:DSCW_59070 or cpse:CPTA_00016.
- hexadecanoyl-acp + H+ + Malonyl-acyl-carrierprotein- <=> 3-Oxostearoyl-[acp] + CO2 + ACP in the cytosol. 3-Oxoacyl-[Acyl-Carrier-Protein] Synthase Homolog (EC 2.3.1.-, 2.3.1.179, 2.3.1.41), encoded by cpse:CPTA_00016.
- Dodecanoyl-ACP + Malonyl-acyl-carrierprotein- <=> CO2 + 3-oxotetradecanoyl-acp + ACP in the cytosol. Beta-Ketoacyl-Acp Synthetase (EC 2.3.1.179, 2.3.1.180, 2.3.1.41), encoded by cpse:CPTA_00016.
- HMA + NADP <=> 3-oxotetradecanoyl-acp + NADPH in the cytosol. 3-Oxo-Meristoyl-[Acyl-Carrier Protein] Reductase (EC 1.1.1.100, 2.3.1.85, 2.3.1.86), encoded by mag:amb0134 or pbv:AR543_00465 or dwd:DSCW_59070 or cpse:CPTA_00016.
- Decanoyl-ACP + Malonyl-acyl-carrierprotein- <=> CO2 + 3-oxododecanoyl-acp + ACP in the cytosol. 3-oxo-dodecanoyl-[acyl-carrier protein] synthase (EC 2.3.1.179, 2.3.1.180, 2.3.1.41), encoded by cpse:CPTA_00016.
- D-3-Hydroxydodecanoyl-[acp] + NADP <=> 3-oxododecanoyl-acp + NADPH in the cytosol. 3-Oxo-Dodecanoyl-[Acyl-Carrier Protein] Reductase (EC 1.1.1.100, 2.3.1.85, 2.3.1.86), encoded by mag:amb0134 or pbv:AR543_00465 or dwd:DSCW_59070 or cpse:CPTA_00016.
- Octanoyl-ACP + Malonyl-acyl-carrierprotein- <=> CO2 + 3-oxodecanoyl-acp + ACP in the cytosol. 3-oxo-decanoyl-[acyl-carrier protein] synthase (EC 2.3.1.179, 2.3.1.180, 2.3.1.41), encoded by cpse:CPTA_00016.
- (R)-3-Hydroxydecanoyl-[acyl-carrier protein] + NADP <=> 3-oxodecanoyl-acp + NADPH + H+ in the cytosol. (3R)-3-Hydroxydecanoyl-[acyl-carrier-protein]:NADP+ oxidoreductase (EC 1.1.1.100, 2.3.1.85, 2.3.1.86), encoded by mag:amb0134 or pbv:AR543_00465 or dwd:DSCW_59070 or cpse:CPTA_00016.
- Acetyl-CoA + ACP <=> CoA + Acetyl-ACP in the cytosol. 3-oxoacyl-[acyl-carrier-protein] synthase III, beta-ketoacyl-ACP synthase III / 3-ketoacyl-acyl carrier protein synthase III (KAS III) (EC 2.3.1.179, 2.3.1.180, 2.3.1.38), encoded by cpse:CPTA_00016.
- Butyryl-ACP + Malonyl-acyl-carrierprotein- <=> CO2 + 3-Oxohexanoyl-[acp] + ACP in the cytosol. 3-oxo-hexanoyl-[acyl-carrier protein] synthase (EC 2.3.1.179, 2.3.1.180, 2.3.1.41), encoded by cpse:CPTA_00016.
- D-3-Hydroxyhexanoyl-[acp] + NADP <=> 3-Oxohexanoyl-[acp] + NADPH in the cytosol. 3-Hydroxyhexanoyl-[Acyl-Carrier Protein] Reductase (EC 1.1.1.100, 2.3.1.85, 2.3.1.86), encoded by mag:amb0134 or pbv:AR543_00465 or dwd:DSCW_59070 or cpse:CPTA_00016.
- H+ + Hexanoyl-ACP + Malonyl-acyl-carrierprotein- <=> CO2 + 3-oxooctanoyl-acp + ACP in the cytosol. 3-oxo-octanoyl-[acyl-carrier protein] synthase (EC 2.3.1.179, 2.3.1.180, 2.3.1.41), encoded by cpse:CPTA_00016.
- (R)-3-Hydroxyoctanoyl-[acyl-carrier protein] + NADP <=> 3-oxooctanoyl-acp + NADPH + H+ in the cytosol. (3R)-3-Hydroxyoctanoyl-[acyl-carrier-protein]:NADP+ oxidoreductase (EC 1.1.1.100, 2.3.1.85, 2.3.1.86), encoded by mag:amb0134 or pbv:AR543_00465 or dwd:DSCW_59070 or cpse:CPTA_00016.
- Palmitate + ATP + CoA => Palmitoyl-CoA + PPi + AMP + H+ in the cytosol. Acyl-Coenzyme A Ligase (EC 6.2.1.3), encoded by brad:BF49_3295 or cpse:CPTA_02126 or cpl:Cp3995_0258.
- NAD + Dodecanoyl-ACP <=> (2E)-Dodecenoyl-[acp] + NADH + 2 H+ in the cytosol. Trans Dodec-2-Enoyl-[Acp] Reductase (EC 1.3.1.9, 2.3.1.86), encoded by cpse:CPTA_00016.
- D-3-Hydroxydodecanoyl-[acp] <=> H2O + (2E)-Dodecenoyl-[acp] in the cytosol. Fatty-Acid Synthase (EC 2.3.1.85, 2.3.1.86, 4.2.1.58), encoded by cpse:CPTA_00016.
- Decanoyl-ACP + NAD <=> (2E)-Decenoyl-[acp] + NADH + 2 H+ in the cytosol. 2enoyl-acp reductase (c10:0) (EC 1.3.1.9, 2.3.1.86), encoded by cpse:CPTA_00016.
- (R)-3-Hydroxydecanoyl-[acyl-carrier protein] <=> H2O + H+ + (2E)-Decenoyl-[acp] in the cytosol. Fatty-Acid Synthase (EC 2.3.1.85, 2.3.1.86, 4.2.1.58), encoded by cpse:CPTA_00016.
- (R)-3-Hydroxyoctanoyl-[acyl-carrier protein] <=> (2E)-Octenoyl-[acp] + H2O in the cytosol. Fatty-Acid Synthase (EC 2.3.1.85, 2.3.1.86, 4.2.1.58), encoded by cpse:CPTA_00016.
- NAD + Octanoyl-ACP <=> NADH + H+ + (2E)-Octenoyl-[acp] in the cytosol. Trans Oct-2-Enoyl-[Acp] Reductase (EC 1.3.1.9, 2.3.1.86), encoded by cpse:CPTA_00016.
- HMA <=> (2E)-Tetradecenoyl-[acp] + H2O in the cytosol. Fatty-Acid Synthase (EC 2.3.1.85, 2.3.1.86, 4.2.1.59), encoded by cpse:CPTA_00016.
- NAD + Myristoyl-ACP <=> NADH + 2 H+ + (2E)-Tetradecenoyl-[acp] in the cytosol. C-acyltransferase(decarboxylating, oxoacyl- and enoyl-reducing) (EC 1.3.1.9, 2.3.1.86), encoded by cpse:CPTA_00016.
- NAD + hexadecanoyl-acp <=> (2E)-Hexadecenoyl-[acp] + NADH + H+ in the cytosol. 2enoyl-acp reductase (c16:0) (EC 1.3.1.9, 2.3.1.86), encoded by cpse:CPTA_00016.
- 2 H+ + R-3-hydroxypalmitoyl-acyl-carrierprotein- <=> H2O + (2E)-Hexadecenoyl-[acp] in the cytosol. Fatty-Acid Synthase (EC 2.3.1.85, 2.3.1.86, 4.2.1.61), encoded by cpse:CPTA_00016.
- Hexanoyl-ACP + NAD <=> (2E)-Hexenoyl-[acp] + NADH + H+ in the cytosol. Trans Hex-2-Enoyl-[Acp]-Reductase (EC 1.3.1.9, 2.3.1.86), encoded by cpse:CPTA_00016.
- D-3-Hydroxyhexanoyl-[acp] <=> H2O + (2E)-Hexenoyl-[acp] in the cytosol. Fatty-Acid Synthase (EC 2.3.1.85, 2.3.1.86, 4.2.1.58), encoded by cpse:CPTA_00016.
- Butyryl-ACP + NAD <=> But-2-enoyl-[acyl-carrier protein] + NADH + 2 H+ in the cytosol. 2enoyl-acp reductase (c4:0) (EC 1.3.1.9, 2.3.1.86), encoded by cpse:CPTA_00016.
- (R)-3-Hydroxybutanoyl-[acyl-carrier protein] <=> H2O + But-2-enoyl-[acyl-carrier protein] in the cytosol. Crotonoyl-[Acyl-Carrier-Protein] Hydratase (EC 4.2.1.58), encoded by cpse:CPTA_00016.

Genes: cpl:Cp3995_0484, lfr:LC40_0226, brad:BF49_3295, cpse:CPTA_02126, cpl:Cp3995_0258, mag:amb0134, pbv:AR543_00465, dwd:DSCW_59070, cpse:CPTA_00016